Organism: Rattus norvegicus
Category: Metabolic
Propagated by homology from PW024288

Reactions among these elements
1. Dihydroxyacetone phosphate + NADH => Glycerol 3-phosphate + NAD; enzyme: Glycerol-3-phosphate dehydrogenase [NAD(+)], cytoplasmic
2. Erucoyl-CoA + Glycerol 3-phosphate => Coenzyme A + LysoPA(22:1(13Z)/0:0); enzyme: Glycerol-3-phosphate acyltransferase (Gpat2)
3. LysoPA(22:1(13Z)/0:0) + Pentadecanoyl-CoA => Coenzyme A + PA(22:1(13Z)/15:0); enzyme: 1-Acyl-sn-glycerol-3-phosphate acyltransferase
4. PA(22:1(13Z)/15:0) + Water => DG(22:1(13Z)/15:0/0:0) + Phosphate; enzyme: Phosphatidate phosphatase
5. DG(22:1(13Z)/15:0/0:0) + Erucoyl-CoA => TG(22:1(13Z)/15:0/22:1(13Z)) + Coenzyme A; enzyme: Diacylglycerol O-acyltransferase

Proteins
Glycerol-3-phosphate dehydrogenase [NAD(+)], cytoplasmic (Gpd1, Q5I0F4)

Metabolites
Coenzyme A; DG(22:1(13Z)/15:0/0:0); Dihydroxyacetone phosphate; Erucoyl-CoA; Glycerol 3-phosphate; Hydrogen Ion; LysoPA(22:1(13Z)/0:0); NAD; NADH; PA(22:1(13Z)/15:0); Pentadecanoyl-CoA; Phosphate; TG(22:1(13Z)/15:0/22:1(13Z)); Water

Description
A triglyceride (TG, triacylglycerol, TAG, or triacylglyceride) is an ester derived from glycerol and three fatty acids. Triglycerides are the main constituents of body fat in humans and other animals, as well as vegetable fat. They are also present in the blood to enable the bidirectional transference of adipose fat and blood glucose from the liver, and are a major component of human skin oils. (Wikipedia) De novo biosynthesis of triglycerides is also known as the phosphatidic acid pathway, and it is mainly associated with the liver and adipose tissue. All membrane-localized enzymes are coloured dark green in the image. First, dihydroxyacetone phosphate (or glycerone phosphate) from glycolysis is used by the cytosolic enzyme glycerol-3-phosphate dehydrogenase [NAD(+)] to synthesize sn-glycerol 3-phosphate. Second, the mitochondrial outer membrane enzyme glycerol-3-phosphate acyltransferase esterifies an acyl-group to the sn-1 position of sn-glycerol 3-phosphate to form 1-acyl-sn-glycerol 3-phosphate (lysophosphatidic acid or LPA). The next three steps are localized to the endoplasmic reticulum membrane. The enzyme 1-acyl-sn-glycerol-3-phosphate acyltransferase converts LPA into phosphatidic acid (1,2-diacyl-sn-glycerol 3-phosphate) by esterifying an acyl-group to the sn-2 position of the glycerol backbone. Next, magnesium-dependent phosphatidate phosphatase catalyzes the conversion of phosphatidic acid into diacylglycerol. Last, the enzyme diacylglycerol O-acyltransferase synthesizes triacylglycerol from diacylglycerol and a fatty acyl-CoA.

Pathway: De Novo Triacylglycerol Biosynthesis TG(22:1(13Z)/15:0/22:1(13Z)) (PW173906)